Limonene and pinene degradation in Burkholderia rhizoxinica (strain DSM 19002 / CIP 109453 / HKI 454)
Subsystem of Path2Models BMID000000141140, a genome-scale metabolic model of Burkholderia rhizoxinica (strain DSM 19002 / CIP 109453 / HKI 454). It holds 4 reactions and 4 genes.
The model assigns no subsystems; reactions are grouped by the KEGG pathway of their KEGG reaction, so a group may be only a fragment of its pathway. Arrows are two-way because the pipeline did not curate directions.

1. trans-2-Methyl-5-isopropylhexa-2,5-dienoyl-CoA hydro-lyase (MNXR4971_i), EC 4.2.1.17
   3-Hydroxy-2,6-dimethyl-5-methylene-heptanoyl-CoA <-> trans-2-Methyl-5-isopropylhexa-2,5-dienoyl-CoA + H2O  (intracellular)
   Genes: RBRH_02234 or RBRH_02373
   KEGG R06412

2. cis-2-Methyl-5-isopropylhexa-2,5-dienoyl-CoA hydro-lyase (MNXR1023_i), EC 4.2.1.17
   3-Hydroxy-2,6-dimethyl-5-methylene-heptanoyl-CoA <-> cis-2-Methyl-5-isopropylhexa-2,5-dienoyl-CoA + H2O  (intracellular)
   Genes: RBRH_02234 or RBRH_02373
   KEGG R06411

3. 2,6-Dimethyl-5-methylene-3-oxo-heptanoyl-CoA C-acetyltransferase (MNXR60115_i), EC 2.3.1.-
   CoA + 2,6-Dimethyl-5-methylene-3-oxo-heptanoyl-CoA <-> propionyl-CoA(4-) + 3-Isopropylbut-3-enoyl-CoA  (intracellular)
   Genes: RBRH_02375
   KEGG R06414

4. (-)-trans-Carveol:NADP+ oxidoreductase (MNXR6901_i), EC 1.1.1.243
   H(+) + (-)-carvone + NADPH <-> (-)-trans-carveol + NADP(+)  (intracellular)
   Genes: MetaCyc_GJIB_3182_MONOMER
   KEGG R03114